Hyphomicrobium-nitrativorans (paromita98/RECONSTRUCTION-OF-GENOME-SCALE-METABOLIC-MODEL): tetrahydromonapterin biosynthesis
Organism: Hyphomicrobium nitrativorans
5 reactions and 2 genes.

1. GTP 7,8-8,9-dihydrolase, EC 3.5.4.16
   H2O + GTP => 2 H+ + Formate + 7,8-Dihydroneopterin 3'-triphosphate  (cytosol)
   Genes: NC_022997_1_1209602_1210153 or NC_022997_1_1281232_1280696

2. formamidopyrimidine nucleoside triphosphate amidohydrolase, EC 3.5.4.16
   H2O + Formamidopyrimidine nucleoside triphosphate <=> H+ + Formate + 2,5-Diaminopyrimidine nucleoside triphosphate  (cytosol)
   Genes: NC_022997_1_1209602_1210153 or NC_022997_1_1281232_1280696

3. 2,5-Diaminopyrimidine nucleoside triphosphate mutase, EC 3.5.4.16
   2,5-Diaminopyrimidine nucleoside triphosphate <=> 2,5-Diamino-6-(5'-triphosphoryl-3',4'-trihydroxy-2'-oxopentyl)- amino-4-oxopyrimidine  (cytosol)
   Genes: NC_022997_1_1209602_1210153 or NC_022997_1_1281232_1280696

4. 2-Amino-4-hydroxy-6-(erythro-1,2,3-trihydroxypropyl) dihydropteridine triphosphate hydrolase, EC 3.5.4.16
   2,5-Diamino-6-(5'-triphosphoryl-3',4'-trihydroxy-2'-oxopentyl)- amino-4-oxopyrimidine => H2O + 7,8-Dihydroneopterin 3'-triphosphate  (cytosol)
   Genes: NC_022997_1_1209602_1210153 or NC_022997_1_1281232_1280696

5. GTP 8,9-hydrolase, EC 3.5.4.16
   H2O + GTP => H+ + Formamidopyrimidine nucleoside triphosphate  (cytosol)
   Genes: NC_022997_1_1209602_1210153 or NC_022997_1_1281232_1280696